One subsystem of iJO1366 (dn8-bit/Muacc), a genome-scale metabolic model of Escherichia coli str. K-12 substr. MG1655: 140 reactions and 78 genes.

reaction | equation | compartment | EC | gene rule | PMID
GTP amine hydrolysis (spontaneous) | H+ + H2O + GTP => Ammonium + XTP | cytoplasm | - | none (spontaneous) | -
nucleoside-triphosphatase (XTP) | H2O + XTP => XDP + H+ + Phosphate | cytoplasm | 3.6.1.15 | yjjX | -
Nucleoside triphosphate pyrophosphorylase (xtp) | H2O + XTP => Diphosphate + H+ + Xanthosine 5'-phosphate | cytoplasm | 3.6.1.19 | rdgB | -
5'-nucleotidase (XMP) | Xanthosine 5'-phosphate + H2O => Xanthosine + Phosphate | cytoplasm | 3.1.3.5 | umpG | -
purine-nucleoside phosphorylase (Xanthosine) | Xanthosine + Phosphate <=> Xanthine + alpha-D-Ribose 1-phosphate | cytoplasm | 2.4.2.1 | xapA | -
purine-nucleoside phosphorylase (Inosine) | Inosine + Phosphate <=> Hypoxanthine + alpha-D-Ribose 1-phosphate | cytoplasm | 2.4.2.1 | xapA or deoD | -
purine-nucleoside phosphorylase (Deoxyinosine) | Deoxyinosine + Phosphate <=> Hypoxanthine + 2-Deoxy-D-ribose 1-phosphate | cytoplasm | 2.4.2.1 | xapA or deoD | -
purine-nucleoside phosphorylase (Deoxyguanosine) | Deoxyguanosine + Phosphate <=> Guanine + 2-Deoxy-D-ribose 1-phosphate | cytoplasm | 2.4.2.1 | xapA or deoD | -
purine-nucleoside phosphorylase (Deoxyadenosine) | Deoxyadenosine + Phosphate <=> Adenine + 2-Deoxy-D-ribose 1-phosphate | cytoplasm | 2.4.2.1 | deoD | -
thymidine phosphorylase | Thymidine + Phosphate <=> Thymine + 2-Deoxy-D-ribose 1-phosphate | cytoplasm | 2.4.2.4 | deoA | -
deoxyuridine phosphorylase | Deoxyuridine + Phosphate <=> Uracil + 2-Deoxy-D-ribose 1-phosphate | cytoplasm | 2.4.2.1, 2.4.2.2, 2.4.2.3 | deoA or deoD | -
pyrimidine oxygenase | H+ + Uracil + Nicotinamide adenine dinucleotide - reduced + O2 => Nicotinamide adenine dinucleotide + Ureidoacrylate peracid | cytoplasm | - | rutA and rutF | -
peroxyureidoacrylate hydrolase | H2O + Ureidoacrylate peracid => H+ + Peroxyaminoacrylate + Carbamate | cytoplasm | 3.5.1.110 | rutB | -
carbamate deaminase | 2 H+ + Carbamate => Ammonium + CO2 | cytoplasm | 3.5.1.110, 4.2.1.104 | none (spontaneous) | -
peroxyaminoacrylate reductase | Nicotinamide adenine dinucleotide - reduced + Peroxyaminoacrylate => Nicotinamide adenine dinucleotide + 3-Aminoacrylate + H2O | cytoplasm | - | rutC | -
3-aminoacrylate hydrolase | H+ + 3-Aminoacrylate + H2O => Ammonium + Malonate semialdehyde | cytoplasm | 3.5.1.- | rutD | -
malonic semialdehyde reductase | H+ + Nicotinamide adenine dinucleotide phosphate - reduced + Malonate semialdehyde => Nicotinamide adenine dinucleotide phosphate + 3-Hydroxypropanoate | cytoplasm | 1.1.1.-, 1.1.1.298 | rutE or ydfG | -
pyrimidine-nucleoside phosphorylase (uracil) | Phosphate + Uridine <=> Uracil + alpha-D-Ribose 1-phosphate | cytoplasm | 2.4.2.2 | udp | -
purine-nucleoside phosphorylase (Guanosine) | Guanosine + Phosphate <=> alpha-D-Ribose 1-phosphate + Guanine | cytoplasm | 2.4.2.1 | xapA or deoD | -
guanine phosphoribosyltransferase | Guanine + 5-Phospho-alpha-D-ribose 1-diphosphate => Diphosphate + GMP | cytoplasm | 2.4.2.8 | gpt or hpt | -
5'-nucleotidase (GMP) | GMP + H2O => Guanosine + Phosphate | cytoplasm | 3.1.3.5 | umpG | -
guanosine kinase | ATP + Guanosine => H+ + GMP + ADP | cytoplasm | 2.7.1.73 | gsk | -
guanylate kinase (GMP:ATP) | ATP + GMP <=> GDP + ADP | cytoplasm | 2.7.4.8 | gmk | -
guanine deaminase | H+ + H2O + Guanine => Xanthine + Ammonium | cytoplasm | 3.5.4.3 | guaD | -
xanthine phosphoribosyltransferase | Xanthine + 5-Phospho-alpha-D-ribose 1-diphosphate => Diphosphate + Xanthosine 5'-phosphate | cytoplasm | 2.4.2.22 | gpt | -
xanthine dehydrogenase | Xanthine + Nicotinamide adenine dinucleotide + H2O => H+ + Urate + Nicotinamide adenine dinucleotide - reduced | cytoplasm | 1.1.1.204 | (xdhA and xdhB) and xdhC | -
purine-nucleoside phosphorylase (Adenosine) | Phosphate + Adenosine <=> Adenine + alpha-D-Ribose 1-phosphate | cytoplasm | 2.4.2.1 | deoD | -
adenine phosphoribosyltransferase | Adenine + 5-Phospho-alpha-D-ribose 1-diphosphate => AMP + Diphosphate | cytoplasm | 2.4.2.7 | apt | -
adenine deaminase | H+ + Adenine + H2O => Ammonium + Hypoxanthine | cytoplasm | 3.5.4.2 | adeD | -
hypoxanthine phosphoribosyltransferase (Hypoxanthine) | Hypoxanthine + 5-Phospho-alpha-D-ribose 1-diphosphate => Diphosphate + IMP | cytoplasm | 2.4.2.8 | gpt or hpt | -
5'-nucleotidase (IMP) | H2O + IMP => Inosine + Phosphate | cytoplasm | 3.1.3.5 | umpG | -
insosine kinase | ATP + Inosine => H+ + IMP + ADP | cytoplasm | 2.7.1.73 | gsk | -
Inosine hydrolase | Inosine + H2O => Hypoxanthine + D-Ribose | cytoplasm | 3.2.2.8 | rihC | -
hypoxanthine dehydrogenase | Nicotinamide adenine dinucleotide + Hypoxanthine + H2O => H+ + Xanthine + Nicotinamide adenine dinucleotide - reduced | cytoplasm | 1.17.1.4 | (xdhA and xdhB) and xdhC | -
uracil phosphoribosyltransferase | Uracil + 5-Phospho-alpha-D-ribose 1-diphosphate => Diphosphate + UMP | cytoplasm | 2.4.2.9 | upp | -
5'-nucleotidase (UMP) | H2O + UMP => Phosphate + Uridine | cytoplasm | 3.1.3.5 | umpG or yjjG | -
uridine kinase (GTP:Uridine) | GTP + Uridine => GDP + H+ + UMP | cytoplasm | 2.7.1.48 | udk | -
UMP kinase | ATP + UMP <=> ADP + UDP | cytoplasm | 2.7.4.14 | cmk or pyrH | -
dihydrouracil dehydrogenase (NAD) | 5,6-dihydrouracil + Nicotinamide adenine dinucleotide <=> H+ + Uracil + Nicotinamide adenine dinucleotide - reduced | cytoplasm | 1.3.1.1 | preA and preT | -
Xanthosine hydrolase | Xanthosine + H2O => Xanthine + D-Ribose | cytoplasm | 3.2.2.8 | rihC | -
5'-nucleotidase (dTMP) | dTMP + H2O => Thymidine + Phosphate | periplasm | 3.1.3.5 | ushA or aphA | -
adenylate kinase | AMP + ATP <=> 2 ADP | cytoplasm | 2.7.4.3 | adk | -
adentylate kinase (GTP) | AMP + GTP <=> GDP + ADP | cytoplasm | 2.7.4.10, 2.7.4.4 | adk | -
5'-nucleotidase (GMP) | GMP + H2O => Phosphate + Guanosine | periplasm | 3.1.3.5 | ushA or aphA | -
ribonucleoside-triphosphate reductase (GTP) (flavodoxin) | 2 H+ + 2 Flavodoxin reduced + GTP => dGTP + H2O + 2 flavodoxin semi oxidized | cytoplasm | - | (((((fldA and fpr) and nrdD) and nrdG) or (((fldB and fpr) and nrdD) and nrdG)) or (fldA and nrdD)) or (fldB and nrdD) | -
Nucleoside triphosphate pyrophosphorylase (dgtp) | dGTP + H2O => dGMP + Diphosphate + H+ | cytoplasm | 3.6.1.-, 3.6.1.19, 3.6.1.9 | mutT or mazG | -
5'-nucleotidase (dGMP) | dGMP + H2O => Deoxyguanosine + Phosphate | cytoplasm | 3.1.3.5 | yfbR or umpG | -
deoxyguanylate kinase (dGMP:ATP) | dGMP + ATP <=> dGDP + ADP | cytoplasm | 2.7.4.8 | gmk | -
nucleoside-diphosphate kinase (ATP:dGDP) | ATP + dGDP <=> dGTP + ADP | cytoplasm | 2.7.4.6 | adk or ndk | -
Nucleoside triphosphate tripolyhydrolase | dGTP + H2O => Deoxyguanosine + Inorganic triphosphate | cytoplasm | 3.1.5.1 | dgt | -
nicotinate-nucleotide adenylyltransferase | H+ + Nicotinate D-ribonucleotide + ATP <=> Diphosphate + Deamino-NAD+ | cytoplasm | 2.7.7.18 | nadD | -
2',3'-cyclic-nucleotide phosphodiesterase (UMP) (periplasm) | 2',3'-Cyclic UMP + H2O => 3'-UMP + H+ | periplasm | 3.1.4.16 | cpdB | -
3'-nucleotidase (UMP) (periplasm) | H2O + 3'-UMP => Phosphate + Uridine | periplasm | 3.1.3.6 | cpdB | -
AMP nucleosidase | AMP + H2O => alpha-D-Ribose 5-phosphate + Adenine | cytoplasm | 3.2.2.4 | amn | -
5'-nucleotidase (dUMP) | dUMP + H2O => Phosphate + Deoxyuridine | periplasm | 3.1.3.5 | ushA or aphA | -
5'-nucleotidase (dAMP) | dAMP + H2O => Deoxyadenosine + Phosphate | periplasm | 3.1.3.5 | ushA or aphA | -
Nucleoside triphosphate pyrophosphorylase (gtp) | H2O + GTP => Diphosphate + H+ + GMP | cytoplasm | 3.6.1.-, 3.6.1.8, 3.6.1.9 | mutT or mazG | -
guanylate cyclase | GTP => Diphosphate + 3',5'-Cyclic GMP | cytoplasm | 4.6.1.2 | - | -
3',5'-cyclic-nucleotide phosphodiesterase | H2O + 3',5'-Cyclic GMP => H+ + GMP | cytoplasm | 3.1.4.17 | dosP | -
nucleoside-triphosphatase (ATP) | ATP + H2O => H+ + Phosphate + ADP | cytoplasm | 3.6.1.15 | hscC or rsgA | -
nucleoside-triphosphatase (GTP) | H2O + GTP => GDP + H+ + Phosphate | cytoplasm | 3.6.1.15 | rsgA | -
Nucleoside triphosphate pyrophosphorylase (atp) | ATP + H2O => AMP + Diphosphate + H+ | cytoplasm | 3.6.1.8, 3.6.1.9 | mazG | -
2',3'-cyclic-nucleotide phosphodiesterase (GMP) (periplasm) | 2',3'-Cyclic GMP + H2O => 3'-GMP + H+ | periplasm | 3.1.4.16 | cpdB | -
3'-nucleotidase (GMP) (periplasm) | 3'-GMP + H2O => Phosphate + Guanosine | periplasm | 3.1.3.6 | cpdB | -
5'-nucleotidase (AMP) | AMP + H2O => Phosphate + Adenosine | cytoplasm | 3.1.3.5 | umpG | -
Adenosine deaminase | H+ + H2O + Adenosine => Ammonium + Inosine | cytoplasm | 3.5.4.4 | add | -
adenosine kinase | ATP + Adenosine => AMP + H+ + ADP | cytoplasm | 2.7.1.20 | adk | -
5'-nucleotidase (CMP) | H2O + CMP => Cytidine + Phosphate | cytoplasm | 3.1.3.5 | umpG | -
cytidine deaminase | H+ + Cytidine + H2O => Ammonium + Uridine | cytoplasm | 3.5.4.5 | cdd | -
cytidine kinase (GTP) | Cytidine + GTP => GDP + H+ + CMP | cytoplasm | 2.7.1.213, 2.7.1.48 | udk | -
Ap5A hydrolase | P1,P5-Bis(5'-adenosyl) pentaphosphate + H2O => 2 H+ + ATP + ADP | cytoplasm | 3.6.1.61 | apaH | -
5'-nucleotidase (XMP) | Xanthosine 5'-phosphate + H2O => Xanthosine + Phosphate | periplasm | 3.1.3.5 | ushA or aphA | -
ribonucleoside-triphosphate reductase (ATP) (flavodoxin) | 2 H+ + 2 Flavodoxin reduced + ATP => dATP + H2O + 2 flavodoxin semi oxidized | cytoplasm | - | (((((fldA and fpr) and nrdD) and nrdG) or (((fldB and fpr) and nrdD) and nrdG)) or (fldA and nrdD)) or (fldB and nrdD) | -
Nucleoside triphosphate pyrophosphorylase (datp) | dATP + H2O => Diphosphate + H+ + dAMP | cytoplasm | 3.6.1.19, 3.6.1.9 | mazG or nudB | -
deoxyadenylate kinase | ATP + dAMP <=> dADP + ADP | cytoplasm | 2.7.4.11 | adk | -
nucleoside-diphosphate kinase (ATP:dADP) | ATP + dADP <=> dATP + ADP | cytoplasm | 2.7.4.6 | adk or ndk | -
dATP amine hydrolysis (spontaneous) | dATP + H+ + H2O => Ammonium + dITP | cytoplasm | - | none (spontaneous) | -
nucleoside-triphosphatase (dITP) | H2O + dITP => dIDP + H+ + Phosphate | cytoplasm | 3.6.1.15 | yjjX | -
Nucleoside triphosphate pyrophosphorylase (ditp) | H2O + dITP => Diphosphate + H+ + dIMP | cytoplasm | 3.6.1.19 | rdgB | -
5'-nucleotidase (dIMP) | dIMP + H2O => Deoxyinosine + Phosphate | cytoplasm | 3.1.3.5 | yfbR or umpG | -
5'-nucleotidase (dAMP) | H2O + dAMP => Deoxyadenosine + Phosphate | cytoplasm | 3.1.3.5 | yfbR or umpG | -
Deoxyadenosine deaminase | Deoxyadenosine + H+ + H2O => Deoxyinosine + Ammonium | cytoplasm | 3.5.4.4 | add | -
5'-nucleotidase (UMP) | UMP + H2O => Phosphate + Uridine | periplasm | 3.1.3.5 | ushA or aphA | -
Nucleoside triphosphate tripolyhydrolase | H2O + GTP => Inorganic triphosphate + Guanosine | cytoplasm | 3.1.5.1 | dgt | -
5'-nucleotidase (AMP) | AMP + H2O => Adenosine + Phosphate | periplasm | 3.1.3.5 | ushA or aphA | -
2',3'-cyclic-nucleotide phosphodiesterase (CMP) (periplasm) | H2O + 2',3'-Cyclic CMP => 3'-cmp + H+ | periplasm | 3.1.4.16 | cpdB | -
3'-nucleotidase (CMP) (periplasm) | 3'-cmp + H2O => Cytidine + Phosphate | periplasm | 3.1.3.6 | cpdB | -
Ap4A synthetase | H+ + 2 ATP => P1,P4-Bis(5'-adenosyl) tetraphosphate + Diphosphate | cytoplasm | 2.7.7 | lysU | -
Ap4A hydrolase | P1,P4-Bis(5'-adenosyl) tetraphosphate + H2O => 2 H+ + 2 ADP | cytoplasm | 3.6.1.41 | apaH | -
cytidylate kinase (CMP) | ATP + CMP <=> ADP + CDP | cytoplasm | 2.7.4.14 | cmk | -
ribonucleoside-diphosphate reductase (CDP) (glutaredoxin) | glutaredoxin (reduced) + CDP => dCDP + glutaredoxin (oxidized) + H2O | cytoplasm | - | (((grxA and (nrdE and nrdF)) or (grxC and (nrdE and nrdF))) or (grxD and (nrdE and nrdF))) or (grxB and (nrdE and nrdF)) | -
cytidylate kinase (dCMP) | ATP + dCMP <=> dCDP + ADP | cytoplasm | 2.7.4.14 | cmk | -
nucleoside-diphosphate kinase (ATP:dCDP) | dCDP + ATP <=> dCTP + ADP | cytoplasm | 2.7.4.6 | adk or ndk | -
dCTP deaminase | H+ + dCTP + H2O => dUTP + Ammonium | cytoplasm | 3.5.4.13 | dcd | -
dUTP diphosphatase | dUTP + H2O => Diphosphate + H+ + dUMP | cytoplasm | 3.6.1.23 | dut or nudI | -
5'-nucleotidase (dUMP) | dUMP + H2O => Deoxyuridine + Phosphate | cytoplasm | 3.1.3.5 | (yfbR or umpG) or yjjG | -
deoxyuridine kinase (ATP:Deoxyuridine) | ATP + Deoxyuridine => H+ + dUMP + ADP | cytoplasm | 2.7.1.145, 2.7.1.21 | tdk | -
thymidylate synthase | dUMP + 5,10-Methylenetetrahydrofolate => 7,8-Dihydrofolate + dTMP | cytoplasm | 2.1.1.45 | thyA | -
dTMP kinase | ATP + dTMP <=> dTDP + ADP | cytoplasm | 2.7.4.9 | tmk | -
nucleoside-diphosphate kinase (ATP:dTDP) | dTDP + ATP <=> dTTP + ADP | cytoplasm | 2.7.4.6 | adk or ndk | -
Nucleoside triphosphate pyrophosphorylase (dttp) | H2O + dTTP => Diphosphate + H+ + dTMP | cytoplasm | 3.6.1.19, 3.6.1.9 | mazG or nudI | -
5'-nucleotidase (dTMP) | H2O + dTMP => Thymidine + Phosphate | cytoplasm | 3.1.3.5 | (yfbR or umpG) or yjjG | -
thymidine kinase (ATP:thymidine) | Thymidine + ATP => H+ + ADP + dTMP | cytoplasm | 2.7.1.21 | tdk | -
nucleoside-diphosphate kinase (ATP:dUDP) | ATP + dUDP <=> dUTP + ADP | cytoplasm | 2.7.4.6 | ndk or adk | -
Nucleoside triphosphate pyrophosphorylase (dctp) | dCTP + H2O => Diphosphate + H+ + dCMP | cytoplasm | 3.6.1.12, 3.6.1.65, 3.6.1.9 | (mazG or nudI) or nudG | -
5'-nucleotidase (dCMP) | H2O + dCMP => Deoxycytidine + Phosphate | cytoplasm | 3.1.3.5 | umpG or yfbR | -
deoxycytidine deaminase | H+ + H2O + Deoxycytidine => Ammonium + Deoxyuridine | cytoplasm | 3.5.4.14 | cdd | -
ribonucleoside-diphosphate reductase (CDP) | Reduced thioredoxin + CDP => dCDP + Oxidized thioredoxin + H2O | cytoplasm | 1.17.4.1 | ((nrdA and nrdB) and trxA) or ((nrdA and nrdB) and trxC) | -
nucleoside-diphosphate kinase (ATP:CDP) | ATP + CDP <=> CTP + ADP | cytoplasm | 2.7.4.6 | ndk or adk | -
nucleoside-triphosphatase (CTP) | CTP + H2O => H+ + Phosphate + CDP | cytoplasm | 3.6.1.15 | rsgA | -
Nucleoside triphosphate pyrophosphorylase (ctp) | CTP + H2O => Diphosphate + H+ + CMP | cytoplasm | 3.6.1.65, 3.6.1.8, 3.6.1.9 | nudG or mazG | -
ribonucleoside-triphosphate reductase (CTP) (flavodoxin) | 2 H+ + CTP + 2 Flavodoxin reduced => dCTP + H2O + 2 flavodoxin semi oxidized | cytoplasm | - | (((((fldA and fpr) and nrdD) and nrdG) or (((fldB and fpr) and nrdD) and nrdG)) or (fldA and nrdD)) or (fldB and nrdD) | -
5'-nucleotidase (IMP) | H2O + IMP => Phosphate + Inosine | periplasm | 3.1.3.5 | ushA or aphA | -
CMP nucleosidase | H2O + CMP => alpha-D-Ribose 5-phosphate + Cytosine | cytoplasm | 3.2.2.10 | - | -
Cytosine deaminase | H+ + Cytosine + H2O => Uracil + Ammonium | cytoplasm | 3.5.4.1 | codA | -
5'-nucleotidase (dCMP) | dCMP + H2O => Deoxycytidine + Phosphate | periplasm | 3.1.3.5 | ushA or aphA | -
ribonucleoside-diphosphate reductase (UDP) (glutaredoxin) | glutaredoxin (reduced) + UDP => glutaredoxin (oxidized) + H2O + dUDP | cytoplasm | - | (((grxA and (nrdE and nrdF)) or (grxB and (nrdE and nrdF))) or (grxC and (nrdE and nrdF))) or (grxD and (nrdE and nrdF)) | -
ribonucleoside-diphosphate reductase (GDP) (glutaredoxin) | GDP + glutaredoxin (reduced) => glutaredoxin (oxidized) + H2O + dGDP | cytoplasm | - | (((grxA and (nrdE and nrdF)) or (grxC and (nrdE and nrdF))) or (grxB and (nrdE and nrdF))) or (grxD and (nrdE and nrdF)) | -
Gp4G hydrolase | P1,P4-Bis(5'-guanosyl) tetraphosphate + H2O => 2 GDP + 2 H+ | cytoplasm | - | apaH | -
ribonucleoside-diphosphate reductase (ADP) (glutaredoxin) | ADP + glutaredoxin (reduced) => glutaredoxin (oxidized) + H2O + dADP | cytoplasm | - | (((grxB and (nrdE and nrdF)) or (grxC and (nrdE and nrdF))) or (grxD and (nrdE and nrdF))) or (grxA and (nrdE and nrdF)) | -
ribonucleoside-diphosphate reductase (GDP) | GDP + Reduced thioredoxin => Oxidized thioredoxin + H2O + dGDP | cytoplasm | 1.17.4.1 | ((nrdA and nrdB) and trxA) or ((nrdA and nrdB) and trxC) | -
ribonucleoside-diphosphate reductase (ADP) | Reduced thioredoxin + ADP => Oxidized thioredoxin + H2O + dADP | cytoplasm | 1.17.4.1 | ((nrdA and nrdB) and trxC) or ((nrdA and nrdB) and trxA) | -
ribonucleoside-diphosphate reductase (UDP) | Reduced thioredoxin + UDP => Oxidized thioredoxin + H2O + dUDP | cytoplasm | 1.17.4.1 | ((nrdA and nrdB) and trxA) or ((nrdA and nrdB) and trxC) | -
5'-nucleotidase (CMP) | CMP + H2O => Cytidine + Phosphate | periplasm | 3.1.3.5 | ushA or aphA | -
adenylate cyclase | ATP => Diphosphate + cAMP | cytoplasm | 4.6.1.1 | cyaA | -
3',5'-cyclic-nucleotide phosphodiesterase | cAMP + H2O => AMP + H+ | cytoplasm | 3.1.4.17 | dosP | -
ATP amine hydrolysis (spontaneous) | H+ + ATP + H2O => Ammonium + ITP | cytoplasm | 3.5.4.17, 3.5.4.18 | none (spontaneous) | -
nucleoside-triphosphatase (ITP) | H2O + ITP => H+ + IDP + Phosphate | cytoplasm | 3.6.1.15 | rsgA or yjjX | -
adentylate kinase (ITP) | AMP + ITP <=> IDP + ADP | cytoplasm | - | adk | -
Nucleoside triphosphate pyrophosphorylase (itp) | H2O + ITP => Diphosphate + H+ + IMP | cytoplasm | 3.6.1.19 | rdgB | -
5'-nucleotidase (dGMP) | dGMP + H2O => Deoxyguanosine + Phosphate | periplasm | 3.1.3.5 | ushA or aphA | -
nucleoside-diphosphate kinase (ATP:UDP) | ATP + UDP <=> UTP + ADP | cytoplasm | 2.7.4.6 | adk or ndk | -
Nucleoside triphosphate pyrophosphorylase (utp) | UTP + H2O => Diphosphate + H+ + UMP | cytoplasm | 3.6.1.8, 3.6.1.9 | mazG | -
ribonucleoside-triphosphate reductase (UTP) (flavodoxin) | UTP + 2 H+ + 2 Flavodoxin reduced => dUTP + H2O + 2 flavodoxin semi oxidized | cytoplasm | - | (((((fldA and fpr) and nrdD) and nrdG) or (((fldB and fpr) and nrdD) and nrdG)) or (fldA and nrdD)) or (fldB and nrdD) | -
nucleoside-diphosphate kinase (ATP:GDP) | GDP + ATP <=> GTP + ADP | cytoplasm | 2.7.4.6 | adk or ndk | -
2',3'-cyclic-nucleotide phosphodiesterase (AMP) (periplasm) | H2O + 2',3'-Cyclic AMP => H+ + 3'-AMP | periplasm | 3.1.4.16 | cpdB | -
3'-nucleotidase (AMP) (periplasm) | H2O + 3'-AMP => Adenosine + Phosphate | periplasm | 3.1.3.6 | cpdB | -
5'-nucleotidase (dIMP) (periplasm) | dIMP + H2O => Deoxyinosine + Phosphate | periplasm | 3.1.3.5 | ushA or aphA | -
nucleoside-triphosphatase (GTP) (periplasm) | H2O + GTP => GDP + Phosphate + H+ | periplasm | 3.6.1.15 | appA | -
ADPribose diphosphatase | ADPribose + H2O => AMP + 2 H+ + alpha-D-Ribose 5-phosphate | cytoplasm | 3.6.1.13 | nudE or nudF | -

Subsystem: Nucleotide Salvage Pathway